AGORA2 Campylobacter jejuni subsp jejuni RB922, a genome-scale metabolic model of Campylobacter jejuni subsp jejuni RB922: subsystems with one or two reactions

Benzoate degradation
- 2-Hydroxymuconate ⇌ 4-Oxalocrotonate in the cytosol. 4-oxalocrotonate tautomerase (EC 5.3.2.6), encoded by CJMHH2_RS05470.
- 2-Carboxy-2,5-dihydro-5-oxofuran-2-acetate + H+ → 5-Oxo-4,5-dihydrofuran-2-acetate + CO2 in the cytosol. 4-carboxymuconolactone decarboxylase (EC 4.1.1.44), encoded by WP_002854779.1.

Toluene degradation
- (Hydroxymethylphenyl)succinyl-CoA + NAD+ ⇌ Benzoylsuccinyl-CoA + H+ + NADH in the cytosol. (3S)-3-Hydroxyacyl-CoA:NAD+ oxidoreductase, encoded by WP_002788892.1.
- 4-Methylmuconolactone ⇌ 3-Methylmuconolactone in the cytosol. 4-Carboxymethyl-4-methylbut-2-en-1,4-olide methylmutase, encoded by WP_002852194.1.

Aminobenzoate degradation
- 4-hydroxybenzoate + H+ ⇌ CO2 + Phenol in the cytosol. 4 hydroxybenzoate carboxy lyase phenol forming, encoded by WP_002852690.1 or CJMHH2_RS06065.
- Benzamide + H2O → benzoate + Ammonium in the cytosol. Acylamide aminohydrolase (EC 3.5.1.4), encoded by CJMHH2_RS02345.

Plant polysaccharide degradation
- Apigenin 7-O-beta-D-glucoside + UDP-apiose ⇌ Apigenin 7-O-[beta-D-apiosyl-(1->2)-beta-D-glucoside] + H+ + UDP in the cytosol. UDP-apiose:apigenin 7-O-beta-D-glucoside 2-O-beta-D-apiofuranosyltransferase, encoded by CJMHH2_RS02650.

Steroid metabolism
- Acetyl-CoA + cortisol ⇌ CoA + Hydrocortisone acetate in the cytosol. Acetyl-CoA:cortisol O-acetyltransferase, encoded by WP_002852612.1.
- 25(S)-trihydroxycoprostanoyl-CoA + NAD+ ⇌ 3a,7a-Dihydroxy-5b-24-oxocholestanoyl-CoA + H+ + NADH in the cytosol. 3alpha,7alpha,24-trihydroxy-5beta-cholestanoyl-CoA oxidoreductase (NAD), encoded by WP_002788892.1.

Nucleotide salvage pathway
- Adenine + 5-Phospho-alpha-D-ribose 1-diphosphate → AMP + Diphosphate in the cytosol. Adenine Phosphoribosyltransferase (EC 2.4.2.7, 2.4.2.8), encoded by WP_002853297.1 or CJMHH2_RS06455.
- 5-Phospho-alpha-D-ribose 1-diphosphate + uracil → Diphosphate + UMP in the cytosol. uracil phosphoribosyltransferase (EC 2.4.2.9), encoded by unknown gene and (CJMHH2_RS04770 or WP_002858427.1).

Transport, extracellular
- Benzamide [extracellular space] ⇌ Benzamide [periplasm]. Benzamide diffusion extracellular to periplasm, no gene assigned.

C5-branched dibasic acid metabolism
- (3S)-Citryl-CoA ⇌ Acetyl-CoA + H+ + Oxaloacetate in the cytosol. (3S)-citryl-CoA oxaloacetate-lyase (acetyl-CoA-forming), encoded by CJMHH2_RS06140 or WP_002859067.1.

Squalene and cholesterol synthesis
- (R)-5-Diphosphomevalonate + ATP → ADP + CO2 + Isopentenyl diphosphate + phosphate in the cytosol. Diphosphomevalonate Decarboxylase, Cytosol, encoded by WP_019108780.1.
- Farnesyl diphosphate ⇌ alpha-Farnesene + Diphosphate in the cytosol. (2E,6E)-farnesyl-diphosphate diphosphate-lyase(alpha-farnesene-forming), encoded by CJMHH2_RS01710 or WP_002851463.1.

tRNA Charging
- L-Glutamyl-tRNA(Glu) + H+ + NADPH → L-Glutamate 1-semialdehyde + NADP+ + tRNA (Glu) in the cytosol. glutamyl-tRNA reductase (EC 1.2.1.70), encoded by CJMHH2_RS07050 or WP_002878972.1.
- ATP + L-glutamate + tRNA (Glu) → AMP + L-Glutamyl-tRNA(Glu) + Diphosphate in the cytosol. Glutamyl-tRNA synthetase (EC 6.1.1.17), encoded by CJMHH2_RS04760.

Taurine and hypotaurine metabolism
- L-cysteate(1-) + H+ → CO2 + Taurine in the cytosol. 3-Sulfoalanine Carboxy-Lyase (EC 4.1.1.15, 4.1.1.29), encoded by CJMHH2_RS02235 or WP_010891885.1.

Histone phosphorylation
- Protein serine ⇌ [Protein]-D-serine in the cytosol. [Protein]-L-serine epimerase, encoded by WP_002851499.1 or CJMHH2_RS01620.
- ATP + Protein histidine → ADP + H+ + Protein N-pros-phosphohistidine in the cytosol. ATP:protein-L-histidine N(pi)-phosphotransferase, encoded by WP_002864740.1 or CJMHH2_RS04910.

Nicotine degradation
- Methylitaconate ⇌ 2,3-Dimethylmaleate in the cytosol. Methylitaconate delta2-delta3-isomerase, encoded by WP_002852587.1.

Limonene and pinene degradation
- cis-2-Methyl-5-isopropylhexa-2,5-dienal + H2O + NAD+ ⇌ cis-2-Methyl-5-isopropylhexa-2,5-dienoic acid + 2 H+ + NADH in the cytosol. cis-2-Methyl-5-isopropylhexa-2,5-dienal dehydrogenase, encoded by CJMHH2_RS02720 or WP_002852931.1.
- H2O + NAD+ + trans-2-Methyl-5-isopropylhexa-2,5-dienal ⇌ 2 H+ + NADH + trans-2-Methyl-5-isopropylhexa-2,5-dienoic acid in the cytosol. trans-2-Methyl-5-isopropylhexa-2,5-dienal dehydrogenase, encoded by CJMHH2_RS02720 or WP_002852931.1.

Naphthalene degradation
- 2-Methylnaphthalene + Fumarate → Naphthyl-2-methyl-succinic acid in the cytosol. Spore photoproduct lyase (EC 4.1.99.-), encoded by WP_002852104.1.

Cyanoamino acid metabolism
- (Z)-Phenylacetaldehyde oxime ⇌ Benzyl cyanide + H2O in the cytosol. (Z)-phenylacetaldehyde-oxime hydro-lyase, encoded by CJMHH2_RS06350 or WP_002852617.1.

Oxidative phosphorylation
- H2O + Diphosphate → H+ + 2 phosphate in the cytosol. Inorganic Diphosphatase (EC 3.6.1.1), encoded by WP_002858521.1 or CJMHH2_RS00895.

Carbon fixation in photosynthetic organisms
- H2O + Sedoheptulose 1,7-bisphosphate → phosphate + Sedoheptulose 7-phosphate in the cytosol. Sedoheptulose 1,7-bisphosphate 1-phosphohydrolase, encoded by CJMHH2_RS01905.

Starch and sucrose metabolism
- 2 Sucrose ⇌ 1F-beta-D-Fructosylsucrose + D-glucose in the cytosol. Sucrose:sucrose 1F-beta-D-fructosyltransferase, encoded by CJMHH2_RS04555 or WP_002864197.1 or WP_002852389.1.

Isoquinoline alkaloid biosynthesis
- S-Adenosyl-L-methionine + Phospholipid olefinic fatty acid ⇌ S-Adenosyl-L-homocysteine + H+ + Phospholipid methylene fatty acid in the cytosol. S-Adenosyl-L-methionine:unsaturated-phospholipid methyltransferase, encoded by CJMHH2_RS05855.

Selenoamino acid metabolism
- ATP + H+ + selenate → Adenylylselenate + Diphosphate in the cytosol. Selenate Adenylyltransferase (EC 2.7.7.4), encoded by WP_002881429.1.
- ATP + H2O + Selenide → AMP + phosphate + Selenophosphate in the cytosol. Selenophosphate Synthase (EC 2.7.9.3), encoded by CJMHH2_RS04800.

Bile acid synthesis
- NAD+ + 5beta-cholestane-3alpha,7alpha,26-triol ⇌ H+ + NADH + 3alpha,7alpha-dihydroxy-5beta-cholestan-26-al in the cytosol. Alcohol Dehydrogenase Bile Acid Biosynthesis, encoded by CJMHH2_RS00175 or WP_002864264.1.